bin_015 (David-Lee86/min-com-choc): tetrapyrrole biosynthesis II (from glycine)
Organism: an organism or community that the file does not name
4 reactions and 8 genes.

1. Succinyl-CoA:glycine C-succinyl-transferase(decarboxylating)
   H+ + glycine + succinyl-CoA → CO2 + CoA + 5-aminolevulinate  (cytosol)
   Genes: bin_015_contig14_54011_54538_+

2. 5-Aminolevulinate hydro-lyase(adding 5-aminolevulinate and
   2 5-aminolevulinate → H+ + 2 H2O + porphobilinogen  (cytosol)
   Genes: (bin_015_contig11_68814_69053_-) or (bin_015_contig11_68357_68770_-) or (bin_015_contig11_68977_69252_-)

3. Porphobilinogen ammonia-lyase (polymerizing)
   4 porphobilinogen + H2O → preuroporphyrinogen + 4 ammonium  (cytosol)
   Genes: (bin_015_contig4_249142_249936_+) or (bin_015_contig4_250031_250219_+)

4. Hydroxymethylbilane hydro-lyase(cyclizing)
   preuroporphyrinogen → uroporphyrinogen-III + H2O  (cytosol)
   Genes: (bin_015_contig4_250830_250982_+) or (bin_015_contig4_250417_250833_+) or (bin_015_contig4_250031_250219_+)

Genes: bin_015_contig4_250830_250982_+, bin_015_contig4_250417_250833_+, bin_015_contig4_250031_250219_+, bin_015_contig14_54011_54538_+, bin_015_contig11_68814_69053_-, bin_015_contig11_68357_68770_-, bin_015_contig11_68977_69252_-, bin_015_contig4_249142_249936_+